Metabolic pathways - Bufo bufo (common toad) (part 8 of 14)
KEGG pathway bbuf01100
Organism: Bufo bufo (common toad) (Eukaryotes > Animals > Amphibians > Anura)
Genes are placed on KEGG's reference pathway by orthology. The organism may not use every step.

[Further reactions]
- Propanoyl-CoA <=> Enzyme N6-(S-propyldihydrolipoyl)lysine. Propanoyl-CoA + Enzyme N6-(dihydrolipoyl)lysine <=> CoA + Enzyme N6-(S-propyldihydrolipoyl)lysine (R10998, EC 2.3.1.168). Catalysed by 2-oxoisovalerate dehydrogenase E2 component (dihydrolipoyl transacylase): DBT.
- 2,5-Dichloro-4-oxohex-2-enedioate <=> 2,5-Dichloro-carboxymethylenebut-2-en-4-olide. 2,5-Dichloro-carboxymethylenebut-2-en-4-olide + H2O <=> 2,5-Dichloro-4-oxohex-2-enedioate (R06835, EC 3.1.1.45). Catalysed by carboxymethylenebutenolidase: 121001043, CMBL (121002807).
- L-Glutamate <=> L-Glutamine. L-Glutamine + H2O <=> L-Glutamate + Ammonia (R00256, EC 3.5.1.2, 6.3.5.5). Catalysed by glutaminase: GLS2 (120996016), 121008604; carbamoyl-phosphate synthase / aspartate carbamoyltransferase / dihydroorotase: CAD.
- 2-Oxoglutaramate <=> 2-Oxoglutarate. 2-Oxoglutaramate + H2O <=> 2-Oxoglutarate + Ammonia (R00269, EC 3.5.1.3). Catalysed by omega-amidase: NIT2 (120994612).
- L-Glutamate <=> (S)-1-Pyrroline-5-carboxylate. (S)-1-Pyrroline-5-carboxylate + NAD+ + 2 H2O <=> L-Glutamate + NADH + H+ (R00707, EC 1.2.1.88). Catalysed by 1-pyrroline-5-carboxylate dehydrogenase: ALDH4A1.
- 2-Oxoglutarate <=> L-Glutamate. L-Glutamate + NAD+ + H2O <=> 2-Oxoglutarate + Ammonia + NADH + H+ (R00243, EC 1.4.1.3). Catalysed by glutamate dehydrogenase (NAD(P)+): GLUD1.
- Glycine + 2-Oxoglutarate <=> Glyoxylate + L-Glutamate. Glycine + H2O + Oxygen <=> Glyoxylate + Ammonia + Hydrogen peroxide (R00366, EC 1.4.3.3). Catalysed by D-amino-acid oxidase: DAO (120988861).
- Glyoxylate <=> Glycolate. Glycolate + NADP+ <=> Glyoxylate + NADPH + H+ (R00465, EC 1.1.1.79). Catalysed by glyoxylate/hydroxypyruvate reductase: GRHPR, 120989324.
- Glyoxylate <=> (4R)-4-Hydroxy-2-oxoglutarate. (4R)-4-Hydroxy-2-oxoglutarate <=> Pyruvate + Glyoxylate (R00471, EC 4.1.3.16). Catalysed by 4-hydroxy-2-oxoglutarate aldolase: HOGA1 (121004610).
- (4R)-4-Hydroxy-2-oxoglutarate <=> L-erythro-4-Hydroxyglutamate. L-erythro-4-Hydroxyglutamate + 2-Oxoglutarate <=> (4R)-4-Hydroxy-2-oxoglutarate + L-Glutamate (R05052, EC 2.6.1.1). Catalysed by aspartate aminotransferase, cytoplasmic: 120986342, GOT1; aspartate aminotransferase, mitochondrial: GOT2.
- L-erythro-4-Hydroxyglutamate <=> L-1-Pyrroline-3-hydroxy-5-carboxylate. L-1-Pyrroline-3-hydroxy-5-carboxylate + NAD+ + 2 H2O <=> L-erythro-4-Hydroxyglutamate + NADH + H+ (R04444, EC 1.2.1.88). Catalysed by 1-pyrroline-5-carboxylate dehydrogenase: ALDH4A1.
- L-erythro-4-Hydroxyglutamate <=> L-1-Pyrroline-3-hydroxy-5-carboxylate. L-1-Pyrroline-3-hydroxy-5-carboxylate + NADP+ + 2 H2O <=> L-erythro-4-Hydroxyglutamate + NADPH + H+ (R04445, EC 1.2.1.88). Catalysed by 1-pyrroline-5-carboxylate dehydrogenase: ALDH4A1.
- L-erythro-4-Hydroxyglutamate <=> L-4-Hydroxyglutamate semialdehyde. L-erythro-4-Hydroxyglutamate + NADH + H+ <=> L-4-Hydroxyglutamate semialdehyde + NAD+ + H2O (R05051, EC 1.2.1.88). Catalysed by 1-pyrroline-5-carboxylate dehydrogenase: ALDH4A1.
- L-Serine + Glyoxylate <=> Glycine + Hydroxypyruvate. L-Serine + Pyruvate <=> Hydroxypyruvate + L-Alanine (R00585, EC 2.6.1.51). Catalysed by alanine-glyoxylate transaminase / serine-glyoxylate transaminase / serine-pyruvate transaminase: AGXT.
- Pyridoxine <=> Pyridoxine phosphate. ATP + Pyridoxine <=> ADP + Pyridoxine phosphate (R01909, EC 2.7.1.35). Catalysed by pyridoxine kinase: PDXK (120994293).
- Pyridoxine <=> Pyridoxine phosphate. Pyridoxine + Orthophosphate <=> Pyridoxine phosphate + H2O (R01911, EC 3.1.3.74). Catalysed by pyridoxal phosphate phosphatase PHOSPHO2: PHOSPHO2 (121008122).
- Hydroxypyruvate <=> 2-Hydroxy-3-oxopropanoate (R01394, EC 5.3.1.22). Catalysed by hydroxypyruvate isomerase: HYI (120979216).
- Glycine <=> L-2-Amino-3-oxobutanoic acid. Acetyl-CoA + Glycine <=> CoA + L-2-Amino-3-oxobutanoic acid (R00371, EC 2.3.1.29). Catalysed by glycine C-acetyltransferase: GCAT (120979203).
- Glycine <=> L-Threonine. L-Threonine <=> Glycine + Acetaldehyde (R00751, EC 4.1.2.48). Catalysed by threonine aldolase: 121004979, 121005806.
- L-Threonine <=> L-2-Amino-3-oxobutanoic acid. L-Threonine + NAD+ <=> L-2-Amino-3-oxobutanoic acid + NADH + H+ (R01465, EC 1.1.1.103). Catalysed by threonine 3-dehydrogenase: 120997192.
- L-Aspartate <=> N-Acetyl-L-aspartate. Acetyl-CoA + L-Aspartate <=> CoA + N-Acetyl-L-aspartate (R00487, EC 2.3.1.17). Catalysed by aspartate N-acetyltransferase: ASPNAT (120990408).
- L-Aspartate <=> N-Acetyl-L-aspartate. N-Acetyl-L-aspartate + H2O <=> Acetate + L-Aspartate (R00488, EC 3.5.1.15). Catalysed by aspartoacylase: ASPA (120994633).
- D-Aspartate <=> Oxaloacetate. D-Aspartate + H2O + Oxygen <=> Oxaloacetate + Ammonia + Hydrogen peroxide (R00359, EC 1.4.3.1). Catalysed by D-aspartate oxidase: DDO (120998260).
- Acetate <=> Acetyl-CoA. Acetyl-CoA + H2O <=> CoA + Acetate (R00227, EC 3.1.2.1). Catalysed by acetyl-CoA hydrolase: ACOT12 (120992492).
- Acetate <=> Acetyl adenylate. ATP + Acetate <=> Diphosphate + Acetyl adenylate (R00316, EC 6.2.1.1). Catalysed by acetyl-CoA synthetase: ACSS1, 121001109, ACSS2.
- Acetyl adenylate <=> Acetyl-CoA. Acetyl adenylate + CoA <=> AMP + Acetyl-CoA (R00236, EC 6.2.1.1). Catalysed by acetyl-CoA synthetase: ACSS1, 121001109, ACSS2.
- Acetaldehyde <=> Acetate. Acetaldehyde + NAD+ + H2O <=> Acetate + NADH + H+ (R00710, EC 1.2.1.3). Catalysed by aldehyde dehydrogenase (NAD+): ALDH2, ALDH1B1, ALDH3A2, ALDH16A1; aldehyde dehydrogenase family 9 member A1: ALDH9A1; aldehyde dehydrogenase family 7 member A1: ALDH7A1.
- Acetaldehyde <=> Acetate. Acetaldehyde + NADP+ + H2O <=> Acetate + NADPH + H+ (R00711, EC 1.2.1.5). Catalysed by aldehyde dehydrogenase (NAD(P)+): 120982835.
- Pyruvate <=> (R)-Lactate. (R)-Lactate + 2 Ferricytochrome c <=> Pyruvate + 2 Ferrocytochrome c + 2 H+ (R00197, EC 1.1.2.4). Catalysed by D-lactate dehydrogenase (cytochrome): LDHD (120980390).
- Acetyl phosphate <=> Acetate. Acetyl phosphate + H2O <=> Acetate + Orthophosphate (R00317, EC 3.6.1.7). Catalysed by acylphosphatase: ACYP1 (120982302), ACYP2 (120998871).
- Pyruvate <=> Acetyl-CoA. Pyruvate + CoA + NAD+ <=> Acetyl-CoA + CO2 + NADH + H+ (R00209, EC 1.2.1.104). Catalysed by pyruvate dehydrogenase E1 component subunit alpha: PDHA1 (120994847); pyruvate dehydrogenase E1 component subunit beta: PDHB (120979107); dihydrolipoyl dehydrogenase: DLD; pyruvate dehydrogenase E2 component (dihydrolipoyllysine-residue acetyltransferase): DLAT (120996438).
- Pyruvate <=> (S)-Lactate. (S)-Lactate + NAD+ <=> Pyruvate + NADH + H+ (R00703, EC 1.1.1.27). Catalysed by L-lactate dehydrogenase: 120980599, 121007479.
- Pyruvate <=> L-Cysteine. L-Cysteine + H2O <=> Hydrogen sulfide + Pyruvate + Ammonia (R00782, EC 4.4.1.1, 4.4.1.13). Catalysed by kynurenine---oxoglutarate transaminase / cysteine-S-conjugate beta-lyase / glutamine---phenylpyruvate transaminase: KYAT1, 120977156, KYAT3; cystathionine gamma-lyase: CTH.
- L-Cystine <=> Thiocysteine. L-Cystine + H2O <=> Pyruvate + Ammonia + Thiocysteine (R02408, EC 4.4.1.1, 4.4.1.13). Catalysed by kynurenine---oxoglutarate transaminase / cysteine-S-conjugate beta-lyase / glutamine---phenylpyruvate transaminase: KYAT1, 120977156, KYAT3; cystathionine gamma-lyase: CTH.
- L-Cysteate <=> 3-Sulfopyruvate. L-Cysteate + 2-Oxoglutarate <=> 3-Sulfopyruvate + L-Glutamate (R02433, EC 2.6.1.1). Catalysed by aspartate aminotransferase, cytoplasmic: 120986342, GOT1; aspartate aminotransferase, mitochondrial: GOT2.
- Pyruvate <=> Mercaptopyruvate. Mercaptopyruvate + Thioredoxin <=> Hydrogen sulfide + Pyruvate + Thioredoxin disulfide (R03105, EC 2.8.1.2). Catalysed by thiosulfate/3-mercaptopyruvate sulfurtransferase: MPST (120978493), 120978494, 120978496, 121002626.
- Mercaptopyruvate <=> L-Cysteine. L-Cysteine + 2-Oxoglutarate <=> Mercaptopyruvate + L-Glutamate (R00895, EC 2.6.1.3). Catalysed by cysteine transaminase: CISD1 (121004738).
- 3-Sulfinylpyruvate <=> 3-Sulfino-L-alanine. 3-Sulfino-L-alanine + 2-Oxoglutarate <=> 3-Sulfinylpyruvate + L-Glutamate (R02619, EC 2.6.1.1). Catalysed by aspartate aminotransferase, cytoplasmic: 120986342, GOT1; aspartate aminotransferase, mitochondrial: GOT2.
- 3-Sulfino-L-alanine <=> L-Cysteine. L-Cysteine + Oxygen <=> 3-Sulfino-L-alanine (R00893, EC 1.13.11.20). Catalysed by cysteine dioxygenase: CDO1 (120992590).
- L-Cysteine + [Enzyme]-cysteine <=> [Enzyme]-S-sulfanylcysteine. [Enzyme]-cysteine + L-Cysteine <=> [Enzyme]-S-sulfanylcysteine + L-Alanine (R07460, EC 2.8.1.7). Catalysed by cysteine desulfurase: NFS1 (121003172).
- 3-Sulfino-L-alanine <=> Hypotaurine. 3-Sulfino-L-alanine <=> Hypotaurine + CO2 (R02466, EC 4.1.1.15, 4.1.1.29). Catalysed by glutamate decarboxylase: 121001666, GAD2, GAD1; sulfinoalanine decarboxylase / aspartate 1-decarboxylase: CSAD, GADL1.
- Taurine <=> L-Cysteate. L-Cysteate <=> Taurine + CO2 (R01682, EC 4.1.1.15, 4.1.1.29). Catalysed by glutamate decarboxylase: 121001666, GAD2, GAD1; sulfinoalanine decarboxylase / aspartate 1-decarboxylase: CSAD, GADL1.
- Hypotaurine <=> Taurine. Hypotaurine + NADPH + H+ + Oxygen <=> Taurine + NADP+ + H2O (R12959, EC 1.8.1.-). Catalysed by dimethylaniline monooxygenase (N-oxide forming) / hypotaurine monooxygenase: 120978499, 120978546, 120978716, 120978777, 120978779, 120978817, 120978937, 120978991, 120979406.
- Mercaptopyruvate <=> L-Cysteine. L-Cysteine + 2-Oxoglutarate <=> Mercaptopyruvate + Glutamate (R00896, EC 2.6.1.1). Catalysed by aspartate aminotransferase, cytoplasmic: 120986342, GOT1; aspartate aminotransferase, mitochondrial: GOT2.
- Phosphoenolpyruvate <=> Pyruvate. Nucleoside triphosphate + Pyruvate <=> NDP + Phosphoenolpyruvate (R02320, EC 2.7.1.40). Catalysed by pyruvate kinase: PKM.
- Oxaloacetate <=> L-Aspartate. L-Aspartate + H2O + Oxygen <=> Oxaloacetate + Ammonia + Hydrogen peroxide (R00357, EC 1.4.3.2). Catalysed by L-amino-acid oxidase: 120997974, 120997986.
- 2-Oxoglutarate <=> Succinyl-CoA. 2-Oxoglutarate + CoA + NAD+ <=> Succinyl-CoA + CO2 + NADH + H+ (R08549, EC 1.2.1.105). Catalysed by 2-oxoglutarate dehydrogenase E1 component: OGDH, OGDHL; dihydrolipoyl dehydrogenase: DLD; 2-oxoglutarate dehydrogenase E2 component (dihydrolipoamide succinyltransferase): DLST.
- D-Glutamate <=> D-Glutamine. D-Glutamine + H2O <=> D-Glutamate + Ammonia (R01579, EC 3.5.1.2). Catalysed by glutaminase: GLS2, 121008604.
- D-Glutamate <=> 5-Oxo-D-proline. D-Glutamate <=> 5-Oxo-D-proline + H2O (R01583, EC 4.2.1.48). Catalysed by D-glutamate cyclase: DGLUCY (120982146).
- trans,trans-Farnesyl diphosphate <=> Squalene. 2 trans,trans-Farnesyl diphosphate + NADPH + H+ <=> Squalene + 2 Diphosphate + NADP+ (R06223, EC 2.5.1.21). Catalysed by farnesyl-diphosphate farnesyltransferase: 120997198, 120997199, 120997200, 120998952.
- Lanosterol <=> 4,4-Dimethyl-5alpha-cholesta-8,14,24-trien-3beta-ol. Lanosterol + 6 Reduced ferredoxin + 6 H+ + 3 Oxygen <=> 4,4-Dimethyl-5alpha-cholesta-8,14,24-trien-3beta-ol + Formate + 6 Oxidized ferredoxin + 4 H2O (R12323, EC 1.14.15.36). Catalysed by sterol 14alpha-demethylase: 121000609.
- Zymosterol <=> 5alpha-Cholesta-7,24-dien-3beta-ol (R04804, EC 5.3.3.5). Catalysed by cholestenol Delta-isomerase: EBP.
- Desmosterol <=> Cholesterol. Cholesterol + NADP+ <=> Desmosterol + H+ + NADPH (R01457, EC 1.3.1.72). Catalysed by Delta24-sterol reductase: DHCR24.
- 7-Dehydrodesmosterol <=> 7-Dehydrocholesterol. 7-Dehydrodesmosterol + NADPH + H+ <=> 7-Dehydrocholesterol + NADP+ (R07507, EC 1.3.1.72). Catalysed by Delta24-sterol reductase: DHCR24.
- Lathosterol <=> 5alpha-Cholesta-7,24-dien-3beta-ol. Lathosterol + NADP+ <=> 5alpha-Cholesta-7,24-dien-3beta-ol + NADPH + H+ (R05703, EC 1.3.1.72). Catalysed by Delta24-sterol reductase: DHCR24.
- 2-Methylpropanoyl-CoA <=> 2-Methylprop-2-enoyl-CoA. 2-Methylpropanoyl-CoA + Acceptor <=> 2-Methylprop-2-enoyl-CoA + Reduced acceptor (R02661, EC 1.3.8.1, 1.3.8.5, 1.3.8.7, 1.3.99.-). Catalysed by butyryl-CoA dehydrogenase: ACADS; acyl-CoA dehydrogenase: ACADM; short-chain 2-methylacyl-CoA dehydrogenase: ACADSB; isobutyryl-CoA dehydrogenase: ACAD8 (121000161).
- 2-Methylprop-2-enoyl-CoA <=> (S)-3-Hydroxyisobutyryl-CoA. 2-Methylprop-2-enoyl-CoA + H2O <=> (S)-3-Hydroxyisobutyryl-CoA (R04224, EC 4.2.1.17). Catalysed by enoyl-CoA hydratase: ECHS1; enoyl-CoA hydratase / 3-hydroxyacyl-CoA dehydrogenase / 3,2-trans-enoyl-CoA isomerase: EHHADH; enoyl-CoA hydratase / long-chain 3-hydroxyacyl-CoA dehydrogenase: HADHA.
- (S)-3-Hydroxyisobutyryl-CoA <=> (S)-3-Hydroxyisobutyrate. (S)-3-Hydroxyisobutyryl-CoA + H2O <=> CoA + (S)-3-Hydroxyisobutyrate (R05064, EC 3.1.2.4). Catalysed by 3-hydroxyisobutyryl-CoA hydrolase: HIBCH.
- (S)-3-Hydroxyisobutyrate <=> (S)-Methylmalonate semialdehyde. (S)-3-Hydroxyisobutyrate + NAD+ <=> (S)-Methylmalonate semialdehyde + NADH + H+ (R05066, EC 1.1.1.31). Catalysed by 3-hydroxyisobutyrate dehydrogenase: HIBADH (121002221).
- (S)-Methylmalonate semialdehyde <=> Propanoyl-CoA. (S)-Methylmalonate semialdehyde + CoA + NAD+ <=> Propanoyl-CoA + CO2 + NADH + H+ (R00935, EC 1.2.1.27). Catalysed by malonate-semialdehyde dehydrogenase (acetylating) / methylmalonate-semialdehyde dehydrogenase: ALDH6A1.
- (S)-Methylmalonate semialdehyde <=> Methylmalonate. (S)-Methylmalonate semialdehyde + NAD+ + H2O <=> Methylmalonate + NADH + H+ (R03869, EC 1.2.1.3). Catalysed by aldehyde dehydrogenase (NAD+): ALDH2, ALDH1B1, ALDH3A2, ALDH16A1; aldehyde dehydrogenase family 9 member A1: ALDH9A1; aldehyde dehydrogenase family 7 member A1: ALDH7A1.
- (S)-Methylmalonate semialdehyde <=> Methylmalonate. Methylmalonate + Hydrogen peroxide <=> (S)-Methylmalonate semialdehyde + Oxygen + H2O (R03871, EC 1.2.3.1). Catalysed by aldehyde oxidase: 121007369, 121007452, 121008091, 121008794.
- (S)-Methylmalonate semialdehyde <=> L-3-Aminoisobutanoate. L-3-Aminoisobutanoate + 2-Oxoglutarate <=> (S)-Methylmalonate semialdehyde + L-Glutamate (R04188, EC 2.6.1.22). Catalysed by 4-aminobutyrate aminotransferase / (S)-3-amino-2-methylpropionate transaminase: ABAT.
- 2-Methylpropanoyl-CoA <=> [Dihydrolipoyllysine-residue (2-methylpropanoyl)transferase] S-(2-methylpropanoyl)dihydrolipoyllysine. 2-Methylpropanoyl-CoA + Enzyme N6-(dihydrolipoyl)lysine <=> CoA + [Dihydrolipoyllysine-residue (2-methylpropanoyl)transferase] S-(2-methylpropanoyl)dihydrolipoyllysine (R02662, EC 2.3.1.168). Catalysed by 2-oxoisovalerate dehydrogenase E2 component (dihydrolipoyl transacylase): DBT.
- (9Z,12Z,15Z)-Octadecatrienoic acid <=> Phosphatidylcholine. Phosphatidylcholine + H2O <=> 1-Acyl-sn-glycero-3-phosphocholine + (9Z,12Z,15Z)-Octadecatrienoic acid (R07859, EC 3.1.1.4). Catalysed by secretory phospholipase A2: 120980254, PLA2G12A (120989916), PLA2G1B (120991432), PROCA1 (120993640), 120997586, PLA2G12B (121006096), PLA2G10 (121008428), 121008754; phospholipase B1, membrane-associated: PLB1 (120999365); cytosolic phospholipase A2: PLA2G4A (120978878), PLA2G4F (120981424), PLA2G4B (120982530), 120982536, PLA2G4C (120988952); calcium-independent phospholipase A2: PLA2G6 (120978614); HRAS-like suppressor 3: 120980974.
- Phosphatidylcholine <=> Phosphatidate. Phosphatidylcholine + H2O <=> Phosphatidate + Choline (R01310, EC 3.1.4.4). Catalysed by phospholipase D1/2: PLD2 (120986606), PLD1 (120997888); phospholipase D3/4: PLD3 (120978024).
- Phosphatidylcholine <=> Phosphatidylserine. Phosphatidylcholine + L-Serine <=> Phosphatidylserine + Choline (R07377). Catalysed by phosphatidylserine synthase 1: PTDSS1 (121000903).
- (9Z,12Z,15Z)-Octadecatrienoic acid <=> Phosphatidylcholine. Phosphatidylcholine + H2O <=> 2-Acyl-sn-glycero-3-phosphocholine + (9Z,12Z,15Z)-Octadecatrienoic acid (R07860, EC 3.1.1.32). Catalysed by HRAS-like suppressor 3: 120980974.
- Phenylpyruvate <=> 2-Hydroxyphenylacetate. Phenylpyruvate + Oxygen <=> 2-Hydroxyphenylacetate + CO2 (R01372, EC 1.13.11.27). Catalysed by 4-hydroxyphenylpyruvate dioxygenase: HPD, 120994812.
- Phenylpyruvate <=> 2-Hydroxy-3-phenylpropenoate (R01378, EC 5.3.2.1). Catalysed by phenylpyruvate tautomerase: 120988737, MIF (120991426).
- L-Phenylalanine <=> Phenylpyruvate. L-Phenylalanine + H2O + Oxygen <=> Phenylpyruvate + Ammonia + Hydrogen peroxide (R00689, EC 1.4.3.2). Catalysed by L-amino-acid oxidase: 120997974, 120997986.
- Phenylacetic acid <=> Phenylacetaldehyde. Phenylacetaldehyde + NAD+ + H2O <=> Phenylacetic acid + NADH + H+ (R02536, EC 1.2.1.5). Catalysed by aldehyde dehydrogenase (NAD(P)+): 120982835.
- Phenylacetic acid <=> Phenylacetaldehyde. Phenylacetaldehyde + NADP+ + H2O <=> Phenylacetic acid + NADPH + H+ (R02537, EC 1.2.1.5). Catalysed by aldehyde dehydrogenase (NAD(P)+): 120982835.
- Gentisate aldehyde <=> 2,5-Dihydroxybenzoate. 2,5-Dihydroxybenzoate + Hydrogen peroxide <=> Gentisate aldehyde + Oxygen + H2O (R02657, EC 1.2.3.1). Catalysed by aldehyde oxidase: 121007369, 121007452, 121008091, 121008794.
- L-Phenylalanine <=> Phenethylamine. L-Phenylalanine <=> Phenethylamine + CO2 (R00699, EC 4.1.1.28). Catalysed by aromatic-L-amino-acid/L-tryptophan decarboxylase: 121001140, 121002046.
- L-Phenylalanine <=> L-Tyrosine. Tetrahydrobiopterin + L-Phenylalanine + Oxygen <=> Dihydrobiopterin + L-Tyrosine + H2O (R01795, EC 1.14.16.1). Catalysed by phenylalanine-4-hydroxylase: PAH (120979197).
- L-Tyrosine + 3,4-Dihydroxy-L-phenylalanine <=> Dopaquinone. 3,4-Dihydroxy-L-phenylalanine + L-Tyrosine + Oxygen <=> Dopaquinone + 3,4-Dihydroxy-L-phenylalanine + H2O (R02078, EC 1.14.18.1). Catalysed by tyrosinase: 120981433, 120981998, 120981999, 120982591, 120982592, 120982593, 120982594, 120992318, TYR, 120996662, 120996663, 121002078, 121002080.
- 3-(4-Hydroxyphenyl)pyruvate <=> 2-Hydroxy-3-(4-hydroxyphenyl)propenoate (R03342, EC 5.3.2.1). Catalysed by phenylpyruvate tautomerase: 120988737, MIF.
- 4-Hydroxyphenylacetaldehyde <=> 4-Hydroxyphenylacetate. 4-Hydroxyphenylacetaldehyde + NAD+ + H2O <=> 4-Hydroxyphenylacetate + NADH + H+ (R02695, EC 1.2.1.5). Catalysed by aldehyde dehydrogenase (NAD(P)+): 120982835.
- 4-Hydroxyphenylacetaldehyde <=> 4-Hydroxyphenylacetate. 4-Hydroxyphenylacetaldehyde + NADP+ + H2O <=> 4-Hydroxyphenylacetate + NADPH + H+ (R02697, EC 1.2.1.5). Catalysed by aldehyde dehydrogenase (NAD(P)+): 120982835.
- Mandelonitrile <=> Prunasin. Prunasin + H2O <=> Mandelonitrile + D-Glucose (R02558, EC 3.2.1.21). Catalysed by beta-glucosidase: 120995293; beta-glucosidase: 120990306.
- Prunasin <=> Amygdalin. Prunasin + D-Glucose <=> Amygdalin + H2O (R02985, EC 3.2.1.21). Catalysed by beta-glucosidase: 120995293; beta-glucosidase: 120990306.
- Quercetin <=> Isoquercitrin. Isoquercitrin + H2O <=> Quercetin + beta-D-Glucose (R13065, EC 3.2.1.21). Catalysed by beta-glucosidase: 120995293; beta-glucosidase: 120990306.
- 4-Coumaryl alcohol <=> p-Hydroxyphenyl lignin (R04007, EC 1.11.1.7). Catalysed by peroxiredoxin 6: PRDX6 (120978715).
- Coniferyl alcohol <=> Guaiacyl lignin (R02596, EC 1.11.1.7). Catalysed by peroxiredoxin 6: PRDX6.
- Sinapyl alcohol <=> Syringyl lignin (R03919, EC 1.11.1.7). Catalysed by peroxiredoxin 6: PRDX6.
- cis-Aconitate <=> Itaconate. cis-Aconitate <=> Itaconate + CO2 (R02243, EC 4.1.1.6). Catalysed by aconitate decarboxylase: 120977264, ACOD1 (120995873).
- Citrate <=> beta-Citryl-L-glutamate. ATP + Citrate + L-Glutamate <=> ADP + Orthophosphate + beta-Citryl-L-glutamate (R10677, EC 6.3.1.17). Catalysed by beta-citrylglutamate/N-acetylaspartylglutamate synthase: RIMKLB (121005412).
- 3-Phospho-D-glyceroyl phosphate <=> 2,3-Bisphospho-D-glycerate (R01662, EC 5.4.2.4). Catalysed by bisphosphoglycerate/phosphoglycerate mutase: BPGM.
- 2,3-Bisphospho-D-glycerate <=> 3-Phospho-D-glycerate. 2,3-Bisphospho-D-glycerate + Protein histidine <=> 3-Phospho-D-glycerate + Protein N(tau)-phospho-L-histidine (R01516, EC 5.4.2.11). Catalysed by bisphosphoglycerate/phosphoglycerate mutase: BPGM.
- 2,3-Bisphospho-D-glycerate <=> 2-Phospho-D-glycerate. 2,3-Bisphospho-D-glycerate + H2O <=> 2-Phospho-D-glycerate + Orthophosphate (R09532, EC 3.1.3.80). Catalysed by multiple inositol-polyphosphate phosphatase / 2,3-bisphosphoglycerate 3-phosphatase: MINPP1 (121004675).
- D-Ribulose 5-phosphate <=> D-Ribulose. ATP + D-Ribulose <=> ADP + D-Ribulose 5-phosphate (R01526, EC 2.7.1.47). Catalysed by D-ribulokinase: FGGY (120979359).
- GTP <=> GMP. GTP + H2O <=> GMP + Diphosphate (R00426, EC 3.6.1.9). Catalysed by ectonucleotide pyrophosphatase/phosphodiesterase family member 1/3: ENPP1, ENPP3.
- GMP <=> GDP. GDP + H2O <=> GMP + Orthophosphate (R00328, EC 3.6.1.5, 3.6.1.6). Catalysed by apyrase: 120977389, ENTPD8, ENTPD3, ENTPD1; ectonucleoside triphosphate diphosphohydrolase 5/6: ENTPD5 (120982290), ENTPD6 (120998808); soluble calcium-activated nucleotidase 1: CANT1 (121003821); ectonucleoside triphosphate diphosphohydrolase 4: ENTPD4 (120986157).
- GDP <=> GTP. GTP + H2O <=> GDP + Orthophosphate (R00335, EC 3.6.1.5). Catalysed by apyrase: 120977389, ENTPD8, ENTPD3, ENTPD1.
- Guanosine 3'-diphosphate 5'-triphosphate <=> Guanosine 3',5'-bis(diphosphate). Guanosine 3'-diphosphate 5'-triphosphate + H2O <=> Guanosine 3',5'-bis(diphosphate) + Orthophosphate (R03409, EC 3.6.1.11). Catalysed by exopolyphosphatase: PRUNE1 (120981744).
- Guanosine 3',5'-bis(diphosphate) <=> GDP. Guanosine 3',5'-bis(diphosphate) + H2O <=> GDP + Diphosphate (R00336, EC 3.1.7.2). Catalysed by guanosine-3',5'-bis(diphosphate) 3'-pyrophosphohydrolase: HDDC3 (120985907).
- GDP <=> GTP. GTP + Pyruvate <=> GDP + Phosphoenolpyruvate (R00430, EC 2.7.1.40). Catalysed by pyruvate kinase: PKM.
- GTP <=> 3',5'-Cyclic GMP. GTP <=> 3',5'-Cyclic GMP + Diphosphate (R00434, EC 4.6.1.1, 4.6.1.2). Catalysed by adenylate cyclase 1: ADCY1 (121001993); adenylate cyclase 3: ADCY3 (120997161); adenylate cyclase 4: ADCY4 (120988965); adenylate cyclase 5: ADCY5 (121007372); adenylate cyclase 6: ADCY6 (120995950); adenylate cyclase 7: ADCY7 (120981193); adenylate cyclase 8: ADCY8 (121001129); adenylate cyclase 9: ADCY9 (121008967); guanylate cyclase soluble subunit alpha: GUCY1A1 (120990065), GUCY1A2 (120996387); guanylate cyclase soluble subunit beta: GUCY1B1 (120990066), 120993971, 120999071; heat-stable enterotoxin receptor: GUCY2C (120979823); guanylate cyclase 2D/E: GUCY2D (120987271); guanylate cyclase 2F: GUCY2F (120978090), 120994037; atrial natriuretic peptide receptor 1: NPR1 (120981640); atrial natriuretic peptide receptor 2: 120979859, 120990897, NPR2 (120991911).
- 3',5'-Cyclic GMP <=> GMP. 3',5'-Cyclic GMP + H2O <=> GMP (R01234, EC 3.1.4.17, 3.1.4.35). Catalysed by rod cGMP-specific 3',5'-cyclic phosphodiesterase subunit alpha: PDE6A (120987052); cGMP-inhibited 3',5'-cyclic phosphodiesterase B: PDE3B (120980987); dual 3',5'-cyclic-AMP and -GMP phosphodiesterase 11: PDE11A (121008308); calcium/calmodulin-dependent 3',5'-cyclic nucleotide phosphodiesterase: PDE1B (120996132), 121002879, PDE1A (121008354); rod cGMP-specific 3',5'-cyclic phosphodiesterase subunit beta: 120990963; cone cGMP-specific 3',5'-cyclic phosphodiesterase subunit alpha': PDE6C (121003904); retinal rod rhodopsin-sensitive cGMP 3',5'-cyclic phosphodiesterase subunit delta: PDE6D (120998018); retinal rod rhodopsin-sensitive cGMP 3',5'-cyclic phosphodiesterase subunit gamma: PDE6G (121004441); retinal cone rhodopsin-sensitive cGMP 3',5'-cyclic phosphodiesterase subunit gamma: PDE6H (120978843); high affinity cGMP-specific 3',5'-cyclic phosphodiesterase 9: PDE9A (120993144), 120997498; cGMP-specific 3',5'-cyclic phosphodiesterase: PDE5A (120989883); cGMP-dependent 3',5'-cyclic phosphodiesterase: PDE2A (120996570); cAMP and cAMP-inhibited cGMP 3',5'-cyclic phosphodiesterase 10: PDE10A (120998581); cGMP-inhibited 3',5'-cyclic phosphodiesterase A: PDE3A (121003550).
- Guanine <=> GMP. GMP + Diphosphate <=> Guanine + 5-Phospho-alpha-D-ribose 1-diphosphate (R01229, EC 2.4.2.8). Catalysed by hypoxanthine phosphoribosyltransferase: HPRT1 (121009563).
- Xanthine <=> Xanthosine 5'-phosphate. Xanthosine 5'-phosphate + Diphosphate <=> Xanthine + 5-Phospho-alpha-D-ribose 1-diphosphate (R02142, EC 2.4.2.8). Catalysed by hypoxanthine phosphoribosyltransferase: HPRT1.
- Xanthosine 5'-phosphate <=> Xanthosine. Xanthosine 5'-phosphate + H2O <=> Xanthosine + Orthophosphate (R02719, EC 3.1.3.5). Catalysed by 5'-nucleotidase: 120986196, NT5C1A, 120997325, NT5C2, NT5M; 5'-nucleotidase: NT5E.
- Xanthosine <=> Xanthine. Xanthosine + Orthophosphate <=> Xanthine + alpha-D-Ribose 1-phosphate (R02297, EC 2.4.2.1). Catalysed by purine-nucleoside phosphorylase: PNP, 121004680.
- 1,7-Dimethylxanthine <=> 1,7-Dimethyluric acid. 1,7-Dimethylxanthine + Oxygen + H2O <=> 1,7-Dimethyluric acid + Hydrogen peroxide (R07977, EC 1.17.3.2). Catalysed by xanthine dehydrogenase/oxidase: XDH.
- dGTP <=> dGMP. dGTP + H2O <=> dGMP + Diphosphate (R01855, EC 3.6.1.-). Catalysed by XTP/dITP diphosphohydrolase: ITPA (120978874).
- Deoxyguanosine <=> dGMP. ATP + Deoxyguanosine <=> ADP + dGMP (R01967, EC 2.7.1.113). Catalysed by deoxycitidine/deoxyadenosine/deoxyguanosine kinase: DCK (120989686), 121003868; deoxyguanosine kinase: 120987074.
- Deoxyguanosine <=> dGMP. dGMP + H2O <=> Deoxyguanosine + Orthophosphate (R01968, EC 3.1.3.5, 3.1.3.89). Catalysed by 5'-nucleotidase: 120986196, NT5C1A, 120997325, NT5C2, NT5M; 5'-deoxynucleotidase: HDDC2 (120998465); 5'-nucleotidase: NT5E.
- Deoxyguanosine <=> Guanine. Deoxyguanosine + Orthophosphate <=> Guanine + 2-Deoxy-D-ribose 1-phosphate (R01969, EC 2.4.2.1). Catalysed by purine-nucleoside phosphorylase: PNP, 121004680.
- Dihydrofolate <=> Folate. Dihydrofolate + NAD+ <=> Folate + NADH + H+ (R02235, EC 1.5.1.3). Catalysed by dihydrofolate reductase: DHFR, 121007535.
- Folate <=> Tetrahydrofolate. Tetrahydrofolate + 2 NAD+ <=> Folate + 2 NADH + 2 H+ (R00937, EC 1.5.1.3). Catalysed by dihydrofolate reductase: DHFR, 121007535.
- Tetrahydrofolate <=> 10-Formyltetrahydrofolate. 10-Formyltetrahydrofolate + NADP+ + H2O <=> Tetrahydrofolate + CO2 + NADPH + H+ (R00941, EC 1.5.1.6). Catalysed by formyltetrahydrofolate dehydrogenase: ALDH1L1 (120978592), ALDH1L2 (120979352).
- 5,10-Methylenetetrahydrofolate <=> 5-Methyltetrahydrofolate. 5-Methyltetrahydrofolate + NADP+ <=> 5,10-Methylenetetrahydrofolate + NADPH + H+ (R01224, EC 1.5.1.53). Catalysed by methylenetetrahydrofolate reductase (NADPH): MTHFR (120999546).
- Tetrahydrofolate <=> Folinic acid. Folinic acid + L-Glutamate <=> Tetrahydrofolate + N-Formyl-L-glutamate (R03189, EC 2.1.2.5). Catalysed by glutamate formiminotransferase / formiminotetrahydrofolate cyclodeaminase: FTCD.
- Folinic acid <=> 5,10-Methenyltetrahydrofolate. ATP + Folinic acid + H+ <=> ADP + Orthophosphate + 5,10-Methenyltetrahydrofolate (R02301, EC 6.3.3.2). Catalysed by 5-formyltetrahydrofolate cyclo-ligase: MTHFS (120986061).
- 5,10-Methenyltetrahydrofolate <=> 5-Formiminotetrahydrofolate. 5-Formiminotetrahydrofolate + H+ <=> 5,10-Methenyltetrahydrofolate + Ammonia (R02302, EC 4.3.1.4). Catalysed by glutamate formiminotransferase / formiminotetrahydrofolate cyclodeaminase: FTCD.
- Tetrahydrofolate <=> 10-Formyltetrahydrofolate. L-Methionyl-tRNA + 10-Formyltetrahydrofolate <=> Tetrahydrofolate + N-Formylmethionyl-tRNA (R03940, EC 2.1.2.9). Catalysed by methionyl-tRNA formyltransferase: MTFMT (120987174).
- Tetrahydrofolate <=> 5,10-Methenyltetrahydrofolate. 5'-Phosphoribosylglycinamide + 5,10-Methenyltetrahydrofolate + H2O <=> 5'-Phosphoribosyl-N-formylglycinamide + Tetrahydrofolate (R04326, EC 2.1.2.2). Catalysed by phosphoribosylamine--glycine ligase / phosphoribosylglycinamide formyltransferase / phosphoribosylformylglycinamidine cyclo-ligase: 120994518, 120994519, 120997670.
- Folate <=> Tetrahydrofolate. Tetrahydrofolate + 2 NADP+ <=> Folate + 2 NADPH + 2 H+ (R00940, EC 1.5.1.3). Catalysed by dihydrofolate reductase: DHFR, 121007535.
- Dihydrofolate <=> Folate. Dihydrofolate + NADP+ <=> Folate + NADPH + H+ (R02236, EC 1.5.1.3). Catalysed by dihydrofolate reductase: DHFR, 121007535.
- L-Methionine <=> 4-Methylthio-2-oxobutanoic acid. L-Methionine + H2O + Oxygen <=> 4-Methylthio-2-oxobutanoic acid + Ammonia + Hydrogen peroxide (R00648, EC 1.4.3.2). Catalysed by L-amino-acid oxidase: 120997974, 120997986.
- Methanethiol <=> Hydrogen sulfide. Methanethiol + Oxygen + H2O <=> Hydrogen sulfide + Formaldehyde + Hydrogen peroxide (R01851, EC 1.8.3.4). Catalysed by methanethiol oxidase: 120982024, 120982025, 120982026.
- Thiosulfate <=> Sulfite. Thiosulfate + Cyanide ion <=> Sulfite + Thiocyanate (R01931, EC 2.8.1.1). Catalysed by thiosulfate/3-mercaptopyruvate sulfurtransferase: MPST, 120978494, 120978496, 121002626.
